Sulfur metabolism - Mannheimia haemolytica D153
KEGG pathway mhae00920
Organism: Mannheimia haemolytica D153 (Prokaryotes > Bacteria > other Gammaproteobacteria > Mannheimia)
Derived from the reference map by orthology, which does not show that the pathway is active here.
Class: Metabolism > Energy metabolism

Cysteine biosynthesis, serine => cysteine (module M00021, complete in this genome)
(1) L-Serine => O-Acetyl-L-serine. L-Serine + Acetyl-CoA <=> O-Acetyl-L-serine + CoA (R00586, EC 2.3.1.30). Catalysed by serine O-acetyltransferase: F382_05885.
(2) O-Acetyl-L-serine + Hydrogen sulfide => L-Cysteine. O-Acetyl-L-serine + Hydrogen sulfide <=> L-Cysteine + Acetate (R00897, EC 2.5.1.47). Catalysed by cysteine synthase: F382_03930.

Further reactions
- Sulfite <=> Hydrogen sulfide. Hydrogen sulfide + 3 NADP+ + 3 H2O <=> Sulfite + 3 NADPH + 3 H+ (R00858, EC 1.8.1.2). Catalysed by sulfite reductase (NADPH) flavoprotein alpha-component: F382_08620.
- 3'-Phosphoadenylyl sulfate => Adenylyl sulfate. 3'-Phosphoadenylyl sulfate + H2O <=> Adenylyl sulfate + Orthophosphate (R00508, EC 3.1.3.7). Catalysed by 3'(2'), 5'-bisphosphate nucleotidase: F382_05700.
- O-Succinyl-L-homoserine + Hydrogen sulfide => Succinate + L-Homocysteine. O-Succinyl-L-homoserine + Hydrogen sulfide <=> L-Homocysteine + Succinate (R01288, EC 2.5.1.48). Catalysed by cystathionine gamma-synthase: F382_01370.
- Thiosulfate => Sulfite. Thiosulfate + Cyanide ion <=> Sulfite + Thiocyanate (R01931, EC 2.8.1.1). Catalysed by thiosulfate sulfurtransferase: F382_04580.
- Tetrathionate => Thiosulfate. Tetrathionate + 2 e- <=> 2 Thiosulfate (R10150). Catalysed by tetrathionate reductase subunit A: F382_11515; tetrathionate reductase subunit B: F382_11525; tetrathionate reductase subunit C: F382_11520.
- L-Homoserine => O-Succinyl-L-homoserine. Succinyl-CoA + L-Homoserine <=> CoA + O-Succinyl-L-homoserine (R01777, EC 2.3.1.46). Catalysed by homoserine O-acetyltransferase/O-succinyltransferase: F382_02525.

Modules complete in this genome
- Cysteine biosynthesis, serine => cysteine (M00021)
